A KEGG organism pathway
Organism: Methanococcus maripaludis X1 (Prokaryotes > Archaea > Methanobacteriota > Methanococcus)
Genes are placed on KEGG's reference pathway by orthology. The organism may not use every step.

## Reaction sequence 1
1. Pyruvate => (S)-2-Acetolactate. (S)-2-Acetolactate + CO2 <=> 2 Pyruvate (R00226, EC 2.2.1.6). Catalysed by acetolactate synthase I/II/III large subunit: GYY_00725, GYY_03210; acetolactate synthase I/III small subunit: ilvH (GYY_03205).
2. (S)-2-Acetolactate <=> 3-Hydroxy-3-methyl-2-oxobutanoic acid (R05071, EC 1.1.1.86). Catalysed by ketol-acid reductoisomerase: GYY_03000.
3. 3-Hydroxy-3-methyl-2-oxobutanoic acid => (R)-2,3-Dihydroxy-3-methylbutanoate. (R)-2,3-Dihydroxy-3-methylbutanoate + NADP+ <=> 3-Hydroxy-3-methyl-2-oxobutanoic acid + NADPH + H+ (R04440, EC 1.1.1.86). Catalysed by ketol-acid reductoisomerase: GYY_03000.
- Alternative to steps 2-3: (S)-2-Acetolactate => (R)-2,3-Dihydroxy-3-methylbutanoate. (R)-2,3-Dihydroxy-3-methylbutanoate + NADP+ <=> (S)-2-Acetolactate + NADPH + H+ (R04439, EC 1.1.1.86). Catalysed by ketol-acid reductoisomerase: GYY_03000.
4. (R)-2,3-Dihydroxy-3-methylbutanoate => 3-Methyl-2-oxobutanoic acid. (R)-2,3-Dihydroxy-3-methylbutanoate <=> 3-Methyl-2-oxobutanoic acid + H2O (R04441, EC 4.2.1.9). Catalysed by dihydroxy-acid dehydratase: GYY_01635.
5. 3-Methyl-2-oxobutanoic acid <=> L-Valine. L-Valine + 2-Oxoglutarate <=> 3-Methyl-2-oxobutanoic acid + L-Glutamate (R01214, EC 2.6.1.42). Catalysed by branched-chain amino acid aminotransferase: GYY_00670.
6. New starting compound: 2-Oxobutanoate => (S)-2-Aceto-2-hydroxybutanoate. Pyruvate + 2-Oxobutanoate <=> (S)-2-Aceto-2-hydroxybutanoate + CO2 (R08648, EC 2.2.1.6). Catalysed by acetolactate synthase I/II/III large subunit: GYY_00725, GYY_03210; acetolactate synthase I/III small subunit: ilvH.
7. (S)-2-Aceto-2-hydroxybutanoate <=> (R)-3-Hydroxy-3-methyl-2-oxopentanoate (R05069, EC 1.1.1.86). Catalysed by ketol-acid reductoisomerase: GYY_03000.
8. (R)-3-Hydroxy-3-methyl-2-oxopentanoate => (R)-2,3-Dihydroxy-3-methylpentanoate. (R)-2,3-Dihydroxy-3-methylpentanoate + NADP+ <=> (R)-3-Hydroxy-3-methyl-2-oxopentanoate + NADPH + H+ (R05068, EC 1.1.1.86). Catalysed by ketol-acid reductoisomerase: GYY_03000.
9. (R)-2,3-Dihydroxy-3-methylpentanoate => (S)-3-Methyl-2-oxopentanoic acid. (R)-2,3-Dihydroxy-3-methylpentanoate <=> (S)-3-Methyl-2-oxopentanoic acid + H2O (R05070, EC 4.2.1.9). Catalysed by dihydroxy-acid dehydratase: GYY_01635.
10. (S)-3-Methyl-2-oxopentanoic acid <=> L-Isoleucine. L-Isoleucine + 2-Oxoglutarate <=> (S)-3-Methyl-2-oxopentanoic acid + L-Glutamate (R02199, EC 2.6.1.42). Catalysed by branched-chain amino acid aminotransferase: GYY_00670.

## Reaction sequence 2
1. L-Aspartate => 4-Phospho-L-aspartate. ATP + L-Aspartate <=> ADP + 4-Phospho-L-aspartate (R00480, EC 2.7.2.4). Catalysed by aspartate kinase: GYY_05915.
2. 4-Phospho-L-aspartate => L-Aspartate 4-semialdehyde. L-Aspartate 4-semialdehyde + Orthophosphate + NADP+ <=> 4-Phospho-L-aspartate + NADPH + H+ (R02291, EC 1.2.1.11). Catalysed by aspartate-semialdehyde dehydrogenase: GYY_07785.
3. L-Aspartate 4-semialdehyde => (2S,4S)-4-Hydroxy-2,3,4,5-tetrahydrodipicolinate. L-Aspartate 4-semialdehyde + Pyruvate <=> (2S,4S)-4-Hydroxy-2,3,4,5-tetrahydrodipicolinate + H2O (R10147, EC 4.3.3.7). Catalysed by 4-hydroxy-tetrahydrodipicolinate synthase: GYY_03600.
4. (2S,4S)-4-Hydroxy-2,3,4,5-tetrahydrodipicolinate => 2,3,4,5-Tetrahydrodipicolinate. 2,3,4,5-Tetrahydrodipicolinate + NAD+ + H2O <=> (2S,4S)-4-Hydroxy-2,3,4,5-tetrahydrodipicolinate + NADH + H+ (R04198, EC 1.17.1.8). Catalysed by 4-hydroxy-tetrahydrodipicolinate reductase: GYY_05335. Alternatively: 2,3,4,5-Tetrahydrodipicolinate + NADP+ + H2O <=> (2S,4S)-4-Hydroxy-2,3,4,5-tetrahydrodipicolinate + NADPH + H+ (R04199, EC 1.17.1.8). Catalysed by 4-hydroxy-tetrahydrodipicolinate reductase: GYY_05335.
5. 2,3,4,5-Tetrahydrodipicolinate => LL-2,6-Diaminoheptanedioate. LL-2,6-Diaminoheptanedioate + 2-Oxoglutarate <=> 2,3,4,5-Tetrahydrodipicolinate + L-Glutamate + H2O (R07613, EC 2.6.1.83). Catalysed by LL-diaminopimelate aminotransferase: GYY_08480.
6. LL-2,6-Diaminoheptanedioate <=> meso-2,6-Diaminoheptanedioate (R02735, EC 5.1.1.7). Catalysed by diaminopimelate epimerase: dapF (GYY_05305).
7. meso-2,6-Diaminoheptanedioate => L-Lysine. meso-2,6-Diaminoheptanedioate <=> L-Lysine + CO2 (R00451, EC 4.1.1.20). Catalysed by diaminopimelate decarboxylase: GYY_06830.

## Reaction sequence 3
1. Glycerone phosphate <=> D-Glyceraldehyde 3-phosphate. D-Glyceraldehyde 3-phosphate <=> Glycerone phosphate (R01015, EC 5.3.1.1). Catalysed by triosephosphate isomerase (TIM): GYY_02830.
2. D-Glyceraldehyde 3-phosphate <=> 3-Phospho-D-glyceroyl phosphate. D-Glyceraldehyde 3-phosphate + Orthophosphate + NAD+ <=> 3-Phospho-D-glyceroyl phosphate + NADH + H+ (R01061, EC 1.2.1.59). Catalysed by glyceraldehyde-3-phosphate dehydrogenase (NAD(P)+) (phosphorylating): GYY_01675. Alternatively: D-Glyceraldehyde 3-phosphate + Orthophosphate + NADP+ <=> 3-Phospho-D-glyceroyl phosphate + NADPH + H+ (R01063, EC 1.2.1.59). Catalysed by glyceraldehyde-3-phosphate dehydrogenase (NAD(P)+) (phosphorylating): GYY_01675.
3. 3-Phospho-D-glyceroyl phosphate <=> 3-Phospho-D-glycerate. ATP + 3-Phospho-D-glycerate <=> ADP + 3-Phospho-D-glyceroyl phosphate (R01512, EC 2.7.2.3). Catalysed by phosphoglycerate kinase: pgk (GYY_08505).
- Alternative to steps 2-3: D-Glyceraldehyde 3-phosphate => 3-Phospho-D-glycerate. D-Glyceraldehyde 3-phosphate + H2O + 2 Oxidized ferredoxin <=> 3-Phospho-D-glycerate + 2 H+ + 2 Reduced ferredoxin (R07159, EC 1.2.7.6). Catalysed by glyceraldehyde-3-phosphate dehydrogenase (ferredoxin): GYY_05445.
4. 3-Phospho-D-glycerate <=> 2-Phospho-D-glycerate. 2-Phospho-D-glycerate <=> 3-Phospho-D-glycerate (R01518, EC 5.4.2.12). Catalysed by 2,3-bisphosphoglycerate-independent phosphoglycerate mutase: GYY_00570, GYY_03485, GYY_08030.
5. 2-Phospho-D-glycerate <=> Phosphoenolpyruvate. 2-Phospho-D-glycerate <=> Phosphoenolpyruvate + H2O (R00658, EC 4.2.1.11). Catalysed by enolase 1/2/3: eno (GYY_02050).
6. Phosphoenolpyruvate => Pyruvate. ATP + Pyruvate <=> ADP + Phosphoenolpyruvate (R00200, EC 2.7.1.40). Catalysed by pyruvate kinase: GYY_08880.

## Reaction sequence 4
1. Chorismate => Anthranilate. Chorismate + Ammonia <=> Anthranilate + Pyruvate + H2O (R00985, EC 4.1.3.27). Catalysed by anthranilate synthase component I: GYY_05860; anthranilate synthase component II: GYY_05855. Alternatively: Chorismate + L-Glutamine <=> Anthranilate + Pyruvate + L-Glutamate (R00986, EC 4.1.3.27). Catalysed by anthranilate synthase component I: GYY_05860; anthranilate synthase component II: GYY_05855.
2. Anthranilate => N-(5-Phospho-D-ribosyl)anthranilate. N-(5-Phospho-D-ribosyl)anthranilate + Diphosphate <=> Anthranilate + 5-Phospho-alpha-D-ribose 1-diphosphate (R01073, EC 2.4.2.18). Catalysed by anthranilate phosphoribosyltransferase: trpD (GYY_05865).
3. N-(5-Phospho-D-ribosyl)anthranilate <=> 1-(2-Carboxyphenylamino)-1-deoxy-D-ribulose 5-phosphate (R03509, EC 5.3.1.24). Catalysed by phosphoribosylanthranilate isomerase: GYY_05850.
4. 1-(2-Carboxyphenylamino)-1-deoxy-D-ribulose 5-phosphate => Indoleglycerol phosphate. 1-(2-Carboxyphenylamino)-1-deoxy-D-ribulose 5-phosphate <=> Indoleglycerol phosphate + CO2 + H2O (R03508, EC 4.1.1.48). Catalysed by indole-3-glycerol phosphate synthase: trpC (GYY_05870).
5. Indoleglycerol phosphate => L-Tryptophan. L-Serine + Indoleglycerol phosphate <=> L-Tryptophan + D-Glyceraldehyde 3-phosphate + H2O (R02722, EC 4.2.1.20). Catalysed by tryptophan synthase alpha chain: trpA (GYY_05840); tryptophan synthase beta chain: GYY_05845.

## Reaction sequence 5
1. L-Aspartate => 4-Phospho-L-aspartate. Reaction R00480 (GYY_05915), as in step 1 of reaction sequence 2.
2. 4-Phospho-L-aspartate => L-Aspartate 4-semialdehyde. Reaction R02291 (GYY_07785), as in step 2 of reaction sequence 2.
3. L-Aspartate 4-semialdehyde => L-Homoserine. L-Homoserine + NAD+ <=> L-Aspartate 4-semialdehyde + NADH + H+ (R01773, EC 1.1.1.3). Catalysed by homoserine dehydrogenase: GYY_09385. Alternatively: L-Homoserine + NADP+ <=> L-Aspartate 4-semialdehyde + NADPH + H+ (R01775, EC 1.1.1.3). Catalysed by homoserine dehydrogenase: GYY_09385.
4. L-Homoserine => O-Phospho-L-homoserine. ATP + L-Homoserine <=> ADP + O-Phospho-L-homoserine (R01771, EC 2.7.1.39). Catalysed by homoserine kinase: GYY_01510.
5. O-Phospho-L-homoserine => L-Threonine. O-Phospho-L-homoserine + H2O <=> L-Threonine + Orthophosphate (R01466, EC 4.2.3.1). Catalysed by threonine synthase: GYY_00685.

## Reaction sequence 6
1. L-Glutamate => N-Acetyl-L-glutamate. Acetyl-CoA + L-Glutamate <=> CoA + N-Acetyl-L-glutamate (R00259, EC 2.3.1.1). Catalysed by glutamate N-acetyltransferase / amino-acid N-acetyltransferase: argJ (GYY_05200).
2. N-Acetyl-L-glutamate => N-Acetyl-L-glutamate 5-phosphate. ATP + N-Acetyl-L-glutamate <=> ADP + N-Acetyl-L-glutamate 5-phosphate (R02649, EC 2.7.2.8). Catalysed by acetylglutamate kinase: GYY_00320.
3. N-Acetyl-L-glutamate 5-phosphate => N-Acetyl-L-glutamate 5-semialdehyde. N-Acetyl-L-glutamate 5-semialdehyde + Orthophosphate + NADP+ <=> N-Acetyl-L-glutamate 5-phosphate + NADPH + H+ (R03443, EC 1.2.1.38). Catalysed by N-acetyl-gamma-glutamyl-phosphate reductase: argC (GYY_00590).
4. N-Acetyl-L-glutamate 5-semialdehyde => N-Acetylornithine. N-Acetylornithine + 2-Oxoglutarate <=> N-Acetyl-L-glutamate 5-semialdehyde + L-Glutamate (R02283, EC 2.6.1.11). Catalysed by acetylornithine/N-succinyldiaminopimelate aminotransferase: GYY_06330.
5. N-Acetylornithine => L-Ornithine. N-Acetylornithine + L-Glutamate <=> L-Ornithine + N-Acetyl-L-glutamate (R02282, EC 2.3.1.35). Catalysed by glutamate N-acetyltransferase / amino-acid N-acetyltransferase: argJ.

## Reaction sequence 7
1. D-Fructose 6-phosphate + D-Glyceraldehyde 3-phosphate <=> D-Erythrose 4-phosphate + D-Xylulose 5-phosphate (R01067, EC 2.2.1.1). Catalysed by transketolase: GYY_06390, GYY_06400.
2. D-Erythrose 4-phosphate + D-Fructose 6-phosphate <=> Sedoheptulose 7-phosphate + D-Glyceraldehyde 3-phosphate. Sedoheptulose 7-phosphate + D-Glyceraldehyde 3-phosphate <=> D-Erythrose 4-phosphate + D-Fructose 6-phosphate (R08575, EC 2.2.1.2). Catalysed by transaldolase: GYY_07365.
3. Sedoheptulose 7-phosphate + D-Glyceraldehyde 3-phosphate <=> D-Ribose 5-phosphate + D-Xylulose 5-phosphate (R01641, EC 2.2.1.1). Catalysed by transketolase: GYY_06390, GYY_06400.
4. D-Xylulose 5-phosphate <=> D-Ribulose 5-phosphate. D-Ribulose 5-phosphate <=> D-Xylulose 5-phosphate (R01529, EC 5.1.3.1). Catalysed by ribulose-phosphate 3-epimerase: GYY_06395.
5. D-Ribulose 5-phosphate <=> D-Ribose 5-phosphate. D-Ribose 5-phosphate <=> D-Ribulose 5-phosphate (R01056, EC 5.3.1.6). Catalysed by ribose 5-phosphate isomerase A: GYY_06770.

## Reaction sequence 8
1. Pyruvate => (R)-2-Methylmalate. Acetyl-CoA + Pyruvate + H2O <=> (R)-2-Methylmalate + CoA (R07399, EC 2.3.3.21). Catalysed by (R)-citramalate synthase: GYY_05920.
2. (R)-2-Methylmalate => 2-Methylmaleate. (R)-2-Methylmalate <=> 2-Methylmaleate + H2O (R03896, EC 4.2.1.35). Catalysed by 3-isopropylmalate/(R)-2-methylmalate dehydratase large subunit: GYY_06600; 3-isopropylmalate/(R)-2-methylmalate dehydratase small subunit: GYY_00690.
3. 2-Methylmaleate => D-erythro-3-Methylmalate. 2-Methylmaleate + H2O <=> D-erythro-3-Methylmalate (R03898, EC 4.2.1.35). Catalysed by 3-isopropylmalate/(R)-2-methylmalate dehydratase large subunit: GYY_06600; 3-isopropylmalate/(R)-2-methylmalate dehydratase small subunit: GYY_00690.
4. D-erythro-3-Methylmalate => 2-Oxobutanoate. 2-Oxobutanoate + CO2 + NADH + H+ <=> D-erythro-3-Methylmalate + NAD+ (R00994, EC 1.1.1.85). Catalysed by 3-isopropylmalate dehydrogenase: GYY_03785.

## Reaction sequence 9
1. D-Fructose 6-phosphate <=> D-arabino-Hex-3-ulose 6-phosphate. D-arabino-Hex-3-ulose 6-phosphate <=> D-Fructose 6-phosphate (R05339, EC 5.3.1.27). Catalysed by 3-hexulose-6-phosphate synthase / 6-phospho-3-hexuloisomerase: GYY_07185.
2. D-arabino-Hex-3-ulose 6-phosphate <=> D-Ribulose 5-phosphate. D-Ribulose 5-phosphate + Formaldehyde <=> D-arabino-Hex-3-ulose 6-phosphate (R05338, EC 4.1.2.43). Catalysed by 3-hexulose-6-phosphate synthase / 6-phospho-3-hexuloisomerase: GYY_07185.
3. D-Ribulose 5-phosphate <=> D-Ribose 5-phosphate. Reaction R01056 (GYY_06770), as in step 5 of reaction sequence 7.

## Reaction sequence 10
1. Carbamoyl phosphate + L-Ornithine => L-Citrulline. Carbamoyl phosphate + L-Ornithine <=> Orthophosphate + L-Citrulline (R01398, EC 2.1.3.3). Catalysed by ornithine carbamoyltransferase: GYY_03715.
2. L-Citrulline + L-Aspartate => N-(L-Arginino)succinate. ATP + L-Citrulline + L-Aspartate <=> AMP + Diphosphate + N-(L-Arginino)succinate (R01954, EC 6.3.4.5). Catalysed by argininosuccinate synthase: GYY_00370.
3. N-(L-Arginino)succinate => L-Arginine + Fumarate. N-(L-Arginino)succinate <=> Fumarate + L-Arginine (R01086, EC 4.3.2.1). Catalysed by argininosuccinate lyase: GYY_00070.

## Reaction sequence 11 (genes listed for only part of it)
1. L-Aspartate => 4-Phospho-L-aspartate. Reaction R00480 (GYY_05915), as in step 1 of reaction sequence 2.
2. 4-Phospho-L-aspartate => L-Aspartate 4-semialdehyde. Reaction R02291 (GYY_07785), as in step 2 of reaction sequence 2.
3. L-Aspartate 4-semialdehyde => (2S,4S)-4-Hydroxy-2,3,4,5-tetrahydrodipicolinate. Reaction R10147 (GYY_03600), as in step 3 of reaction sequence 2.
4. (2S,4S)-4-Hydroxy-2,3,4,5-tetrahydrodipicolinate => 2,3,4,5-Tetrahydrodipicolinate. Reaction R04198 (GYY_05335), as in step 4 of reaction sequence 2. Alternatively: Reaction R04199 (GYY_05335), as in step 4 of reaction sequence 2.
5. 2,3,4,5-Tetrahydrodipicolinate => N-Succinyl-2-L-amino-6-oxoheptanedioate. Reaction R04365. No gene is listed for this step.
6. N-Succinyl-2-L-amino-6-oxoheptanedioate => N-Succinyl-LL-2,6-diaminoheptanedioate. N-Succinyl-LL-2,6-diaminoheptanedioate + 2-Oxoglutarate <=> N-Succinyl-2-L-amino-6-oxoheptanedioate + L-Glutamate (R04475, EC 2.6.1.17). Catalysed by acetylornithine/N-succinyldiaminopimelate aminotransferase: GYY_06330.
7. N-Succinyl-LL-2,6-diaminoheptanedioate => LL-2,6-Diaminoheptanedioate. N-Succinyl-LL-2,6-diaminoheptanedioate + H2O <=> Succinate + LL-2,6-Diaminoheptanedioate (R02734, EC 3.5.1.18). Catalysed by succinyl-diaminopimelate desuccinylase: GYY_07820.
8. LL-2,6-Diaminoheptanedioate => meso-2,6-Diaminoheptanedioate. Reaction R02735 (dapF), as in step 6 of reaction sequence 2.
9. meso-2,6-Diaminoheptanedioate => L-Lysine. Reaction R00451 (GYY_06830), as in step 7 of reaction sequence 2.

## Reaction sequence 12 (genes listed for only part of it)
1. 5-Phospho-alpha-D-ribose 1-diphosphate => 1-(5-Phospho-D-ribosyl)-ATP. 1-(5-Phospho-D-ribosyl)-ATP + Diphosphate <=> ATP + 5-Phospho-alpha-D-ribose 1-diphosphate (R01071, EC 2.4.2.17). Catalysed by ATP phosphoribosyltransferase: hisG (GYY_05455).
2. 1-(5-Phospho-D-ribosyl)-ATP => Phosphoribosyl-AMP. 1-(5-Phospho-D-ribosyl)-ATP + H2O <=> Phosphoribosyl-AMP + Diphosphate (R04035, EC 3.6.1.31). Catalysed by phosphoribosyl-ATP pyrophosphohydrolase: hisE (GYY_00260).
3. Phosphoribosyl-AMP => 5-(5-Phospho-D-ribosylaminoformimino)-1-(5-phosphoribosyl)-imidazole-4-carboxamide. Phosphoribosyl-AMP + H2O <=> 5-(5-Phospho-D-ribosylaminoformimino)-1-(5-phosphoribosyl)-imidazole-4-carboxamide (R04037, EC 3.5.4.19). Catalysed by phosphoribosyl-AMP cyclohydrolase: hisI (GYY_01435).
4. 5-(5-Phospho-D-ribosylaminoformimino)-1-(5-phosphoribosyl)-imidazole-4-carboxamide <=> N-(5'-Phospho-D-1'-ribulosylformimino)-5-amino-1-(5''-phospho-D-ribosyl)-4-imidazolecarboxamide (R04640, EC 5.3.1.16). Catalysed by phosphoribosylformimino-5-aminoimidazole carboxamide ribotide isomerase: GYY_02155, GYY_09310.
5. N-(5'-Phospho-D-1'-ribulosylformimino)-5-amino-1-(5''-phospho-D-ribosyl)-4-imidazolecarboxamide => D-erythro-1-(Imidazol-4-yl)glycerol 3-phosphate. N-(5'-Phospho-D-1'-ribulosylformimino)-5-amino-1-(5''-phospho-D-ribosyl)-4-imidazolecarboxamide + L-Glutamine <=> D-erythro-1-(Imidazol-4-yl)glycerol 3-phosphate + 1-(5'-Phosphoribosyl)-5-amino-4-imidazolecarboxamide + L-Glutamate (R04558, EC 4.3.2.10). Catalysed by imidazole glycerol-phosphate synthase subunit HisF: GYY_09485; imidazole glycerol-phosphate synthase subunit HisH: hisH (GYY_01305).
6. D-erythro-1-(Imidazol-4-yl)glycerol 3-phosphate => 3-(Imidazol-4-yl)-2-oxopropyl phosphate. D-erythro-1-(Imidazol-4-yl)glycerol 3-phosphate <=> 3-(Imidazol-4-yl)-2-oxopropyl phosphate + H2O (R03457, EC 4.2.1.19). Catalysed by imidazoleglycerol-phosphate dehydratase: hisB (GYY_03740).
7. 3-(Imidazol-4-yl)-2-oxopropyl phosphate => L-Histidinol phosphate. L-Histidinol phosphate + 2-Oxoglutarate <=> 3-(Imidazol-4-yl)-2-oxopropyl phosphate + L-Glutamate (R03243, EC 2.6.1.9). Catalysed by histidinol-phosphate aminotransferase: GYY_06910.
8. L-Histidinol phosphate => L-Histidinol. Reaction R03013. No gene is listed for this step.
9. L-Histidinol => L-Histidinal. L-Histidinol + NAD+ <=> L-Histidinal + NADH + H+ (R03012, EC 1.1.1.23). Catalysed by histidinol dehydrogenase: hisD (GYY_05665).
10. L-Histidinal => L-Histidine. L-Histidinal + H2O + NAD+ <=> L-Histidine + NADH + H+ (R01163, EC 1.1.1.23). Catalysed by histidinol dehydrogenase: hisD.

## Reaction sequence 13 (genes listed for only part of it)
1. Phosphoenolpyruvate + D-Erythrose 4-phosphate => 2-Dehydro-3-deoxy-D-arabino-heptonate 7-phosphate. Reaction R01826. No gene is listed for this step.
2. 2-Dehydro-3-deoxy-D-arabino-heptonate 7-phosphate => 3-Dehydroquinate. Reaction R03083. No gene is listed for this step.
3. 3-Dehydroquinate => 3-Dehydroshikimate. 3-Dehydroquinate <=> 3-Dehydroshikimate + H2O (R03084, EC 4.2.1.10). Catalysed by 3-dehydroquinate dehydratase I: GYY_07800.
4. 3-Dehydroshikimate => Shikimate. Shikimate + NADP+ <=> 3-Dehydroshikimate + NADPH + H+ (R02413, EC 1.1.1.25). Catalysed by shikimate dehydrogenase: aroE (GYY_05400).
5. Shikimate => Shikimate 3-phosphate. ATP + Shikimate <=> ADP + Shikimate 3-phosphate (R02412, EC 2.7.1.71). Catalysed by shikimate kinase: GYY_01650.
6. Shikimate 3-phosphate => 5-O-(1-Carboxyvinyl)-3-phosphoshikimate. Phosphoenolpyruvate + Shikimate 3-phosphate <=> Orthophosphate + 5-O-(1-Carboxyvinyl)-3-phosphoshikimate (R03460, EC 2.5.1.19). Catalysed by 3-phosphoshikimate 1-carboxyvinyltransferase: GYY_06855.
7. 5-O-(1-Carboxyvinyl)-3-phosphoshikimate => Chorismate. 5-O-(1-Carboxyvinyl)-3-phosphoshikimate <=> Chorismate + Orthophosphate (R01714, EC 4.2.3.5). Catalysed by chorismate synthase: GYY_07490.

## Reaction sequence 14
1. Chorismate <=> Prephenate (R01715, EC 5.4.99.5). Catalysed by chorismate mutase: GYY_03590.
2. Prephenate => Phenylpyruvate. Prephenate <=> Phenylpyruvate + H2O + CO2 (R01373, EC 4.2.1.51). Catalysed by prephenate dehydratase: GYY_08485.
3. Phenylpyruvate => L-Phenylalanine. L-Phenylalanine + 2-Oxoglutarate <=> Phenylpyruvate + L-Glutamate (R00694, EC 2.6.1.1, 2.6.1.9). Catalysed by aspartate aminotransferase: GYY_06195; histidinol-phosphate aminotransferase: GYY_06910.

## Reaction sequence 15
1. Chorismate => Prephenate. Reaction R01715 (GYY_03590), as in step 1 of reaction sequence 14.
2. Prephenate => 3-(4-Hydroxyphenyl)pyruvate. Prephenate + NAD+ <=> 3-(4-Hydroxyphenyl)pyruvate + CO2 + NADH + H+ (R01728, EC 1.3.1.12). Catalysed by prephenate dehydrogenase: GYY_08410.
3. 3-(4-Hydroxyphenyl)pyruvate => L-Tyrosine. L-Tyrosine + 2-Oxoglutarate <=> 3-(4-Hydroxyphenyl)pyruvate + L-Glutamate (R00734, EC 2.6.1.1, 2.6.1.9). Catalysed by aspartate aminotransferase: GYY_06195; histidinol-phosphate aminotransferase: GYY_06910.

## Reaction sequence 16 (genes listed for only part of it)
1. 3-Phospho-D-glycerate <=> 3-Phosphonooxypyruvate. 3-Phospho-D-glycerate + NAD+ <=> 3-Phosphonooxypyruvate + NADH + H+ (R01513, EC 1.1.1.95). Catalysed by D-3-phosphoglycerate dehydrogenase / 2-oxoglutarate reductase: GYY_08795.
2. 3-Phosphonooxypyruvate <=> O-Phospho-L-serine. Reaction R04173. No gene is listed for this step.
3. O-Phospho-L-serine => L-Serine. O-Phospho-L-serine + H2O <=> L-Serine + Orthophosphate (R00582, EC 3.1.3.3). Catalysed by phosphoserine phosphatase: GYY_03775.

## Further reactions
- L-Homocysteine => L-Methionine. 5-Methyltetrahydropteroyltri-L-glutamate + L-Homocysteine <=> Tetrahydropteroyltri-L-glutamate + L-Methionine (R04405, EC 2.1.1.14). Catalysed by 5-methyltetrahydropteroyltriglutamate--homocysteine methyltransferase: GYY_02075.
- L-Methionine => S-Adenosyl-L-methionine. Orthophosphate + Diphosphate + S-Adenosyl-L-methionine <=> ATP + L-Methionine + H2O (R00177, EC 2.5.1.6). Catalysed by S-adenosylmethionine synthetase: GYY_09055.
- 2-Oxoglutarate + Acetyl-CoA => (R)-2-Hydroxybutane-1,2,4-tricarboxylate. Acetyl-CoA + H2O + 2-Oxoglutarate <=> (R)-2-Hydroxybutane-1,2,4-tricarboxylate + CoA (R00271, EC 2.3.3.14). Catalysed by methanogen homocitrate synthase: aksA (GYY_00785).
- (R)-2-Hydroxybutane-1,2,4-tricarboxylate => (Z)-But-1-ene-1,2,4-tricarboxylate. (R)-2-Hydroxybutane-1,2,4-tricarboxylate <=> (Z)-But-1-ene-1,2,4-tricarboxylate + H2O (R03444, EC 4.2.1.114). Catalysed by methanogen homoaconitase large subunit: GYY_08235.
- (Z)-But-1-ene-1,2,4-tricarboxylate => Homoisocitrate. Homoisocitrate <=> (Z)-But-1-ene-1,2,4-tricarboxylate + H2O (R04371, EC 4.2.1.114). Catalysed by methanogen homoaconitase large subunit: GYY_08235.
- (R)-2-Hydroxybutane-1,2,4-tricarboxylate <=> Homoisocitrate (R09720, EC 4.2.1.114). Catalysed by methanogen homoaconitase large subunit: GYY_08235.
- Homoisocitrate => 2-Oxoadipate. Homoisocitrate + NAD+ <=> 2-Oxoadipate + CO2 + NADH + H+ (R01934, EC 1.1.1.87). Catalysed by methanogen homoisocitrate dehydrogenase: GYY_05110.
- D-Fructose 1,6-bisphosphate <=> D-Glyceraldehyde 3-phosphate. D-Fructose 1,6-bisphosphate <=> Glycerone phosphate + D-Glyceraldehyde 3-phosphate (R01068, EC 4.1.2.13). Catalysed by fructose 1,6-bisphosphate aldolase/phosphatase: GYY_01630; fructose-bisphosphate aldolase / 6-deoxy-5-ketofructose 1-phosphate synthase: GYY_01500; fructose-bisphosphate aldolase / 2-amino-3,7-dideoxy-D-threo-hept-6-ulosonate synthase: GYY_02835.
- L-Arogenate => L-Phenylalanine. L-Arogenate <=> L-Phenylalanine + H2O + CO2 (R00691, EC 4.2.1.51). Catalysed by prephenate dehydratase: GYY_08485.
- D-Ribose 5-phosphate => 5-Phospho-alpha-D-ribose 1-diphosphate. ATP + D-Ribose 5-phosphate <=> AMP + 5-Phospho-alpha-D-ribose 1-diphosphate (R01049, EC 2.7.6.1). Catalysed by ribose-phosphate pyrophosphokinase: GYY_02120.
- Pyruvate => Oxaloacetate. ATP + Pyruvate + HCO3- <=> ADP + Orthophosphate + Oxaloacetate (R00344, EC 6.4.1.1). Catalysed by pyruvate carboxylase subunit A: GYY_01750; pyruvate carboxylase subunit B: GYY_01745.
- 3-Methyl-2-oxobutanoic acid => alpha-Isopropylmalate. alpha-Isopropylmalate + CoA <=> Acetyl-CoA + 3-Methyl-2-oxobutanoic acid + H2O (R01213, EC 2.3.3.13). Catalysed by 2-isopropylmalate synthase: GYY_06150.
- alpha-Isopropylmalate => (2R,3S)-3-Isopropylmalate. (2R,3S)-3-Isopropylmalate <=> alpha-Isopropylmalate (R10170, EC 4.2.1.33). Catalysed by 3-isopropylmalate/(R)-2-methylmalate dehydratase large subunit: GYY_06600; 3-isopropylmalate/(R)-2-methylmalate dehydratase small subunit: GYY_00690.
- (2R,3S)-3-Isopropylmalate => 4-Methyl-2-oxopentanoate. (2R,3S)-3-Isopropylmalate + NAD+ <=> 4-Methyl-2-oxopentanoate + CO2 + NADH + H+ (R10052, EC 1.1.1.85). Catalysed by 3-isopropylmalate dehydrogenase: GYY_03785.
- L-Aspartate <=> Oxaloacetate. L-Aspartate + 2-Oxoglutarate <=> Oxaloacetate + L-Glutamate (R00355, EC 2.6.1.1). Catalysed by aspartate aminotransferase: GYY_06195.
- L-Aspartate => L-Asparagine. ATP + L-Aspartate + L-Glutamine + H2O <=> AMP + Diphosphate + L-Asparagine + L-Glutamate (R00578, EC 6.3.5.4). Catalysed by asparagine synthase (glutamine-hydrolysing): GYY_05310.
- L-Glutamate => L-Glutamine. ATP + L-Glutamate + Ammonia <=> ADP + Orthophosphate + L-Glutamine (R00253, EC 6.3.1.2). Catalysed by glutamine synthetase: GYY_06860.
- 2-Oxoglutarate <=> L-Glutamate. L-Alanine + 2-Oxoglutarate <=> Pyruvate + L-Glutamate (R00258, EC 2.6.1.2). Catalysed by alanine-synthesizing transaminase: GYY_07810.
- D-Fructose 6-phosphate <=> D-Fructose 1,6-bisphosphate. ADP + D-Fructose 6-phosphate <=> AMP + D-Fructose 1,6-bisphosphate (R05805, EC 2.7.1.146). Catalysed by ADP-dependent phosphofructokinase/glucokinase: GYY_07315.
- L-Histidinol => L-Histidine. L-Histidinol + 2 NAD+ + H2O <=> L-Histidine + 2 NADH + 2 H+ (R01158, EC 1.1.1.23). Catalysed by histidinol dehydrogenase: hisD.
- L-Leucine <=> 4-Methyl-2-oxopentanoate. L-Leucine + 2-Oxoglutarate <=> 4-Methyl-2-oxopentanoate + L-Glutamate (R01090, EC 2.6.1.42). Catalysed by branched-chain amino acid aminotransferase: GYY_00670.

This pathway is Biosynthesis of amino acids - Methanococcus maripaludis X1.
KEGG pathway mmd01230
Class: Pathway map

This map presents a modular architecture of the biosynthesis pathways of twenty amino acids, which may be viewed as consisting of the core part and its extensions. The core part is the KEGG module for conversion of three-carbon compounds from glyceraldehyde-3P to pyruvate, together with the pathways around serine and glycine. This KEGG module is the most conserved one in the KEGG MODULE database and is found in almost all the completely sequenced genomes. The extensions are the pathways containing the reaction modules RM001, RM033, RM032, and RM002 for biosynthesis of branched-chain amino acids (left) and basic amino acids (bottom), and the pathways for biosynthesis of histidine and aromatic amino acids (top right). It is interesting to note that the so-called essential amino acids that cannot be synthesized in human and other organisms generally appear in these extensions. Furthermore, the bottom extension of basic amino acids appears to be most divergent containing multiple pathways for lysine biosynthesis and multiple gene sets for arginine biosynthesis.

## Modules complete in this genome
- Lysine biosynthesis, DAP aminotransferase pathway, aspartate => lysine (M00527)
- Valine/isoleucine biosynthesis, pyruvate => valine / 2-oxobutanoate => isoleucine (M00019)
- Tryptophan biosynthesis, chorismate => tryptophan (M00023)
- Ornithine biosynthesis, glutamate => ornithine (M00028)
- Glycolysis, core module involving three-carbon compounds (M00002)
- PRPP biosynthesis, ribose-5P => PRPP (M00005)
- Pentose phosphate pathway, non-oxidative phase, fructose-6P => ribose-5P (M00007)
- Threonine biosynthesis, aspartate => homoserine => threonine (M00018)
- Isoleucine biosynthesis, pyruvate => 2-oxobutanoate (M00535)
- Pentose phosphate pathway, archaea, fructose-6P => ribose-5P (M00580)
- Leucine biosynthesis, 2-oxoisovalerate => 2-oxoisocaproate (M00432)
- Arginine biosynthesis, ornithine => arginine (M00844)
